# Metabolic pathways - Helicobacter pylori PeCan18 (part 2 of 4)
KEGG pathway hca01100
Organism: Helicobacter pylori PeCan18 (Prokaryotes > Bacteria > Campylobacterota > Helicobacter)
Projected from a reference pathway through KEGG orthologs, so not all of it need apply to this organism.

Menaquinone biosynthesis, modified futalosine pathway (module M00931, complete in this genome):
1) Chorismate <=> 3-[(1-Carboxyvinyl)oxy]benzoate. Chorismate <=> 3-[(1-Carboxyvinyl)oxy]benzoate + H2O (R10666, EC 4.2.1.151). Catalysed by chorismate dehydratase: HPPC18_03850.
2) 3-[(1-Carboxyvinyl)oxy]benzoate <=> 6-Amino-6-deoxyfutalosine. S-Adenosyl-L-methionine + 3-[(1-Carboxyvinyl)oxy]benzoate + H2O <=> 6-Amino-6-deoxyfutalosine + L-Methionine + HCO3- (R10667, EC 2.5.1.120). Catalysed by aminodeoxyfutalosine synthase: HPPC18_03165.
3) 6-Amino-6-deoxyfutalosine <=> Dehypoxanthine futalosine. 6-Amino-6-deoxyfutalosine + H2O <=> Dehypoxanthine futalosine + Adenine (R10668, EC 3.2.2.30). Catalysed by adenosylhomocysteine/aminodeoxyfutalosine nucleosidase: HPPC18_00460.
4) Dehypoxanthine futalosine <=> Cyclic dehypoxanthine futalosine. Dehypoxanthine futalosine + S-Adenosyl-L-methionine <=> Cyclic dehypoxanthine futalosine + 5'-Deoxyadenosine + L-Methionine (R08588, EC 1.21.98.1). Catalysed by cyclic dehypoxanthinyl futalosine synthase: HPPC18_03175.
5) Cyclic dehypoxanthine futalosine <=> 1,4-Dihydroxy-6-naphthoate. Cyclic dehypoxanthine futalosine <=> 1,4-Dihydroxy-6-naphthoate + Glycerone (R08589, EC 4.1.99.29). Catalysed by 5,8-dihydroxy-2-naphthoate synthase: HPPC18_00770.

Adenine ribonucleotide biosynthesis, IMP => ADP,ATP (module M00049, complete in this genome):
1) IMP <=> N6-(1,2-Dicarboxyethyl)-AMP. GTP + IMP + L-Aspartate <=> GDP + Orthophosphate + N6-(1,2-Dicarboxyethyl)-AMP (R01135, EC 6.3.4.4). Catalysed by adenylosuccinate synthase: HPPC18_01275.
2) N6-(1,2-Dicarboxyethyl)-AMP <=> AMP. N6-(1,2-Dicarboxyethyl)-AMP <=> Fumarate + AMP (R01083, EC 4.3.2.2). Catalysed by adenylosuccinate lyase: HPPC18_05515.
3) AMP <=> ADP. ATP + AMP <=> 2 ADP (R00127, EC 2.7.4.3). Catalysed by adenylate kinase: adk (HPPC18_02960).
4) ADP <=> ATP. ATP + NDP <=> ADP + Nucleoside triphosphate (R00331, EC 2.7.4.6). Catalysed by nucleoside-diphosphate kinase: ndk.

CMP-KDO biosynthesis, ribulose-5P => CMP-KDO (module M00063, complete in this genome):
1) D-Ribulose 5-phosphate <=> D-Arabinose 5-phosphate. D-Arabinose 5-phosphate <=> D-Ribulose 5-phosphate (R01530, EC 5.3.1.13). Catalysed by arabinose-5-phosphate isomerase: HPPC18_07460.
2) D-Arabinose 5-phosphate <=> 3-Deoxy-D-manno-octulosonate 8-phosphate. 3-Deoxy-D-manno-octulosonate 8-phosphate + Orthophosphate <=> Phosphoenolpyruvate + D-Arabinose 5-phosphate + H2O (R03254, EC 2.5.1.55). Catalysed by 2-dehydro-3-deoxyphosphooctonate aldolase (KDO 8-P synthase): HPPC18_00015.
3) 3-Deoxy-D-manno-octulosonate 8-phosphate <=> 3-Deoxy-D-manno-octulosonate. 3-Deoxy-D-manno-octulosonate 8-phosphate + H2O <=> 3-Deoxy-D-manno-octulosonate + Orthophosphate (R03350, EC 3.1.3.45). Catalysed by 3-deoxy-D-manno-octulosonate 8-phosphate phosphatase (KDO 8-P phosphatase): HPPC18_07875.
4) 3-Deoxy-D-manno-octulosonate <=> CMP-3-deoxy-D-manno-octulosonate. CTP + 3-Deoxy-D-manno-octulosonate <=> Diphosphate + CMP-3-deoxy-D-manno-octulosonate (R03351, EC 2.7.7.38). Catalysed by 3-deoxy-manno-octulosonate cytidylyltransferase (CMP-KDO synthetase): HPPC18_01155.

Entner-Doudoroff pathway, glucose-6P => glyceraldehyde-3P + pyruvate (module M00008, complete in this genome):
1) beta-D-Glucose 6-phosphate <=> D-Glucono-1,5-lactone 6-phosphate. beta-D-Glucose 6-phosphate + NADP+ <=> D-Glucono-1,5-lactone 6-phosphate + NADPH + H+ (R02736, EC 1.1.1.363, 1.1.1.49). Catalysed by glucose-6-phosphate 1-dehydrogenase: HPPC18_05455.
2) D-Glucono-1,5-lactone 6-phosphate <=> 6-Phospho-D-gluconate. D-Glucono-1,5-lactone 6-phosphate + H2O <=> 6-Phospho-D-gluconate (R02035, EC 3.1.1.31). Catalysed by 6-phosphogluconolactonase: HPPC18_05460.
3) 6-Phospho-D-gluconate <=> 2-Dehydro-3-deoxy-6-phospho-D-gluconate. 6-Phospho-D-gluconate <=> 2-Dehydro-3-deoxy-6-phospho-D-gluconate + H2O (R02036, EC 4.2.1.12). Catalysed by phosphogluconate dehydratase: HPPC18_05450.
4) 2-Dehydro-3-deoxy-6-phospho-D-gluconate <=> D-Glyceraldehyde 3-phosphate + Pyruvate (R05605, EC 4.1.2.14). Catalysed by 2-dehydro-3-deoxyphosphogluconate aldolase / (4S)-4-hydroxy-2-oxoglutarate aldolase: HPPC18_05445.

Fatty acid biosynthesis, initiation (module M00082, complete in this genome):
1) Acetyl-CoA <=> Malonyl-CoA. ATP + Acetyl-CoA + HCO3- <=> ADP + Orthophosphate + Malonyl-CoA (R00742, EC 6.4.1.2). Catalysed by acetyl-CoA carboxylase, biotin carboxylase subunit: HPPC18_05365; acetyl-CoA carboxylase carboxyl transferase subunit alpha: HPPC18_02670; acetyl-CoA carboxylase carboxyl transferase subunit beta: HPPC18_04675; acetyl-CoA carboxylase biotin carboxyl carrier protein: HPPC18_05360.
2) Malonyl-CoA <=> Malonyl-[acyl-carrier protein]. Malonyl-CoA + Acyl-carrier protein <=> CoA + Malonyl-[acyl-carrier protein] (R01626, EC 2.3.1.39). Catalysed by [acyl-carrier-protein] S-malonyltransferase: HPPC18_00465.
3) From the substrate of step 1: Acetyl-CoA <=> Acetyl-[acyl-carrier protein]. Reaction R01624. No gene is listed for this step.
4) Acetyl-[acyl-carrier protein] + Malonyl-[acyl-carrier protein] <=> Acetoacetyl-[acp]. Reaction R04355 (HPPC18_02675), as in step 1 of module M00083.
* Alternative to steps 3-4: Acetyl-CoA + Malonyl-[acyl-carrier protein] <=> Acetoacetyl-[acp]. Acetyl-CoA + Malonyl-[acyl-carrier protein] <=> Acetoacetyl-[acp] + CoA + CO2 (R10707, EC 2.3.1.180). Catalysed by 3-oxoacyl-[acyl-carrier-protein] synthase III: HPPC18_01005.

Thiamine salvage pathway, HMP/HET => TMP (module M00899, complete in this genome):
1) 5-(2-Hydroxyethyl)-4-methylthiazole <=> 4-Methyl-5-(2-phosphooxyethyl)thiazole. ATP + 5-(2-Hydroxyethyl)-4-methylthiazole <=> ADP + 4-Methyl-5-(2-phosphooxyethyl)thiazole (R04448, EC 2.7.1.50). Catalysed by hydroxyethylthiazole kinase: HPPC18_04170.
2) New starting compound: 4-Amino-5-hydroxymethyl-2-methylpyrimidine <=> 4-Amino-2-methyl-5-(phosphooxymethyl)pyrimidine. ATP + 4-Amino-5-hydroxymethyl-2-methylpyrimidine <=> ADP + 4-Amino-2-methyl-5-(phosphooxymethyl)pyrimidine (R03471, EC 2.7.1.49). Catalysed by hydroxymethylpyrimidine/phosphomethylpyrimidine kinase: HPPC18_04165.
3) 4-Amino-2-methyl-5-(phosphooxymethyl)pyrimidine <=> 4-Amino-5-hydroxymethyl-2-methylpyrimidine diphosphate. ATP + 4-Amino-2-methyl-5-(phosphooxymethyl)pyrimidine <=> ADP + 4-Amino-5-hydroxymethyl-2-methylpyrimidine diphosphate (R04509, EC 2.7.4.7). Catalysed by hydroxymethylpyrimidine/phosphomethylpyrimidine kinase: HPPC18_04165.
4) 4-Amino-5-hydroxymethyl-2-methylpyrimidine diphosphate + 4-Methyl-5-(2-phosphooxyethyl)thiazole <=> Thiamin monophosphate. 4-Amino-5-hydroxymethyl-2-methylpyrimidine diphosphate + 4-Methyl-5-(2-phosphooxyethyl)thiazole <=> Diphosphate + Thiamin monophosphate (R03223, EC 2.5.1.3). Catalysed by thiamine-phosphate pyrophosphorylase: thiE (HPPC18_04160).

UDP-Glc biosynthesis, Glc => UDP-Glc (module M00549, complete in this genome):
1) alpha-D-Glucose <=> alpha-D-Glucose 6-phosphate. ATP + alpha-D-Glucose <=> ADP + alpha-D-Glucose 6-phosphate (R01786, EC 2.7.1.2). Catalysed by glucokinase: glk (HPPC18_05465).
2) alpha-D-Glucose 6-phosphate <=> D-Glucose 1-phosphate. D-Glucose 1-phosphate <=> alpha-D-Glucose 6-phosphate (R00959, EC 5.4.2.2). Catalysed by phosphomannomutase / phosphoglucomutase: HPPC18_06365.
3) D-Glucose 1-phosphate <=> UDP-glucose. UTP + D-Glucose 1-phosphate <=> Diphosphate + UDP-glucose (R00289, EC 2.7.7.9). Catalysed by UTP--glucose-1-phosphate uridylyltransferase: HPPC18_03125.

Phosphatidylethanolamine (PE) biosynthesis, PA => PS => PE (module M00093, complete in this genome):
1) Phosphatidate <=> CDP-diacylglycerol. CTP + Phosphatidate <=> Diphosphate + CDP-diacylglycerol (R01799, EC 2.7.7.41). Catalysed by phosphatidate cytidylyltransferase: HPPC18_01070.
2) CDP-diacylglycerol <=> Phosphatidylserine. CDP-diacylglycerol + L-Serine <=> CMP + Phosphatidylserine (R01800, EC 2.7.8.8). Catalysed by CDP-diacylglycerol---serine O-phosphatidyltransferase: HPPC18_01875.
3) Phosphatidylserine <=> Phosphatidylethanolamine. Phosphatidylserine <=> Phosphatidylethanolamine + CO2 (R02055, EC 4.1.1.65). Catalysed by phosphatidylserine decarboxylase: HPPC18_06785.

Cysteine biosynthesis, serine => cysteine (module M00021, complete in this genome):
1) L-Serine <=> O-Acetyl-L-serine. L-Serine + Acetyl-CoA <=> O-Acetyl-L-serine + CoA (R00586, EC 2.3.1.30). Catalysed by serine O-acetyltransferase: HPPC18_06030.
2) O-Acetyl-L-serine + Hydrogen sulfide <=> L-Cysteine. O-Acetyl-L-serine + Hydrogen sulfide <=> L-Cysteine + Acetate (R00897, EC 2.5.1.47). Catalysed by cysteine synthase: HPPC18_00555.

Phosphate acetyltransferase-acetate kinase pathway, acetyl-CoA => acetate (module M00579, complete in this genome):
1) Acetyl-CoA <=> Acetyl phosphate. Acetyl-CoA + Orthophosphate <=> CoA + Acetyl phosphate (R00230, EC 2.3.1.8). Catalysed by phosphate acetyltransferase: HPPC18_04445.
2) Acetyl phosphate <=> Acetate. ATP + Acetate <=> ADP + Acetyl phosphate (R00315, EC 2.7.2.1). Catalysed by acetate kinase: HPPC18_04440.

Proline degradation, proline => glutamate (module M00970, complete in this genome):
1) L-Proline <=> (S)-1-Pyrroline-5-carboxylate. L-Proline + Quinone <=> (S)-1-Pyrroline-5-carboxylate + Hydroquinone (R01253, EC 1.5.5.2). Catalysed by RHH-type transcriptional regulator, proline utilization regulon repressor / proline dehydrogenase / delta 1-pyrroline-5-carboxylate dehydrogenase: HPPC18_00255.
2) (S)-1-Pyrroline-5-carboxylate <=> L-Glutamate 5-semialdehyde. L-Glutamate 5-semialdehyde <=> (S)-1-Pyrroline-5-carboxylate + H2O (R03314). Non-enzymatic.
3) L-Glutamate 5-semialdehyde <=> L-Glutamate. L-Glutamate 5-semialdehyde + NADP+ + H2O <=> L-Glutamate + NADPH + H+ (R13148, EC 1.2.1.88). Catalysed by RHH-type transcriptional regulator, proline utilization regulon repressor / proline dehydrogenase / delta 1-pyrroline-5-carboxylate dehydrogenase: HPPC18_00255.

GDP-L-Fuc biosynthesis, GDP-Man => GDP-L-Fuc (module M01016, complete in this genome):
1) GDP-mannose <=> GDP-4-dehydro-6-deoxy-D-mannose. GDP-mannose <=> GDP-4-dehydro-6-deoxy-D-mannose + H2O (R00888, EC 4.2.1.47). Catalysed by GDPmannose 4,6-dehydratase: HPPC18_00200.
2) GDP-4-dehydro-6-deoxy-D-mannose <=> GDP-L-fucose. GDP-L-fucose + NADP+ <=> GDP-4-dehydro-6-deoxy-D-mannose + NADPH + H+ (R05692, EC 1.1.1.271). Catalysed by GDP-L-fucose synthase: HPPC18_00205.

Citrate cycle (TCA cycle, Krebs cycle) (module M00009, partly present):
1) Acetyl-CoA + Oxaloacetate <=> Citrate. Reaction R00351 (gltA), as in step 1 of module M00010.
2) Citrate <=> Isocitrate. Reaction R01325 (HPPC18_03855), as in step 2 of module M00010. Then: Reaction R01900 (HPPC18_03855), as in step 2 of module M00010. Alternatively: Reaction R01324 (HPPC18_03855), as in step 2 of module M00010.
3) Isocitrate <=> 2-Oxoglutarate. Reaction R01899 (HPPC18_00120), as in step 3 of module M00010. Then: Reaction R00268 (HPPC18_00120), as in step 3 of module M00010. Alternatively: Reaction R00267 (HPPC18_00120), as in step 3 of module M00010.
4) 2-Oxoglutarate + Enzyme N6-(lipoyl)lysine => [Dihydrolipoyllysine-residue succinyltransferase] S-succinyldihydrolipoyllysine. Reaction R00621 then R03316 or R01700. No gene is listed for this step.
5) [Dihydrolipoyllysine-residue succinyltransferase] S-succinyldihydrolipoyllysine => Succinyl-CoA + Enzyme N6-(dihydrolipoyl)lysine. Reaction R02570. No gene is listed for this step.
6) Enzyme N6-(dihydrolipoyl)lysine <=> Enzyme N6-(lipoyl)lysine. Reaction R07618. No gene is listed for this step.
* Alternative to steps 4-5: 2-Oxoglutarate <=> Succinyl-CoA. 2 Reduced ferredoxin + Succinyl-CoA + CO2 + 2 H+ <=> 2 Oxidized ferredoxin + 2-Oxoglutarate + CoA (R01197, EC 1.2.7.11, 1.2.7.3). Catalysed by 2-oxoglutarate/2-oxoacid ferredoxin oxidoreductase subunit alpha: oorA (HPPC18_02835); 2-oxoglutarate/2-oxoacid ferredoxin oxidoreductase subunit beta: oorB (HPPC18_02840); 2-oxoglutarate ferredoxin oxidoreductase subunit delta: oorD (HPPC18_02830); 2-oxoglutarate ferredoxin oxidoreductase subunit gamma: oorC (HPPC18_02845).
7) Succinyl-CoA <=> Succinate. Reaction R00405 or R00432 or R00727 or R10343. No gene is listed for this step.
8) Succinate <=> Fumarate. Quinone + Succinate <=> Hydroquinone + Fumarate (R02164, EC 1.3.5.1). Catalysed by succinate dehydrogenase flavoprotein subunit: HPPC18_00955; succinate dehydrogenase iron-sulfur subunit: frdB (HPPC18_00950); succinate dehydrogenase subunit C: HPPC18_00960.
9) Fumarate <=> (S)-Malate. (S)-Malate <=> Fumarate + H2O (R01082, EC 4.2.1.2). Catalysed by fumarate hydratase, class II: fumC (HPPC18_06625).
10) (S)-Malate <=> Oxaloacetate. (S)-Malate + Quinone <=> Oxaloacetate + Hydroquinone (R00361, EC 1.1.5.4). Catalysed by malate dehydrogenase (quinone): HPPC18_00445.

Reductive pentose phosphate cycle (Calvin cycle) (module M00165, partly present):
1) CO2 + D-Ribulose 1,5-bisphosphate <=> 3-Phospho-D-glycerate. Reaction R00024. No gene is listed for this step.
2) 3-Phospho-D-glycerate <=> 3-Phospho-D-glyceroyl phosphate. ATP + 3-Phospho-D-glycerate <=> ADP + 3-Phospho-D-glyceroyl phosphate (R01512, EC 2.7.2.3). Catalysed by phosphoglycerate kinase: pgk (HPPC18_06725).
3) 3-Phospho-D-glyceroyl phosphate <=> D-Glyceraldehyde 3-phosphate. D-Glyceraldehyde 3-phosphate + Orthophosphate + NAD+ <=> 3-Phospho-D-glyceroyl phosphate + NADH + H+ (R01061, EC 1.2.1.12). Catalysed by glyceraldehyde 3-phosphate dehydrogenase (phosphorylating): HPPC18_04525, HPPC18_06730.
4) D-Glyceraldehyde 3-phosphate <=> Glycerone phosphate (R01015, EC 5.3.1.1). Catalysed by triosephosphate isomerase (TIM): tpiA (HPPC18_00965).
5) D-Glyceraldehyde 3-phosphate + Glycerone phosphate <=> D-Fructose 1,6-bisphosphate. D-Fructose 1,6-bisphosphate <=> Glycerone phosphate + D-Glyceraldehyde 3-phosphate (R01068, EC 4.1.2.13). Catalysed by fructose-bisphosphate aldolase, class II: HPPC18_00880.
6) D-Fructose 1,6-bisphosphate <=> D-Fructose 6-phosphate. D-Fructose 1,6-bisphosphate + H2O <=> D-Fructose 6-phosphate + Orthophosphate (R00762, EC 3.1.3.11). Catalysed by fructose-1,6-bisphosphatase I: HPPC18_06840.
7) D-Fructose 6-phosphate + D-Glyceraldehyde 3-phosphate <=> D-Erythrose 4-phosphate + D-Xylulose 5-phosphate. Reaction R01067 (HPPC18_01790), as in step 1 of module M00007.
8) D-Erythrose 4-phosphate + Glycerone phosphate <=> Sedoheptulose 1,7-bisphosphate. Sedoheptulose 1,7-bisphosphate <=> Glycerone phosphate + D-Erythrose 4-phosphate (R01829, EC 4.1.2.13). Catalysed by fructose-bisphosphate aldolase, class II: HPPC18_00880.
9) From the product of step 7: D-Erythrose 4-phosphate + D-Fructose 6-phosphate <=> Sedoheptulose 7-phosphate + D-Glyceraldehyde 3-phosphate. Reaction R08575 (HPPC18_07120), as in step 2 of module M00007.
10) From the product of step 8: Sedoheptulose 1,7-bisphosphate <=> Sedoheptulose 7-phosphate. Reaction R01845. No gene is listed for this step.
11) Sedoheptulose 7-phosphate + D-Glyceraldehyde 3-phosphate <=> D-Ribose 5-phosphate + D-Xylulose 5-phosphate. Reaction R01641 (HPPC18_01790), as in step 3 of module M00007.
12) D-Ribose 5-phosphate <=> D-Ribulose 5-phosphate. Reaction R01056 (HPPC18_02755), as in step 5 of module M00007.
13) From the product of step 11: D-Xylulose 5-phosphate <=> D-Ribulose 5-phosphate. Reaction R01529 (HPPC18_06845), as in step 4 of module M00007.
14) D-Ribulose 5-phosphate <=> D-Ribulose 1,5-bisphosphate. Reaction R01523. No gene is listed for this step.

Pentose phosphate pathway (Pentose phosphate cycle) (module M00004, partly present):
1) beta-D-Glucose 6-phosphate <=> D-Glucono-1,5-lactone 6-phosphate. Reaction R02736 (HPPC18_05455), as in step 1 of module M00008. Alternatively: beta-D-Glucose 6-phosphate + NAD+ <=> D-Glucono-1,5-lactone 6-phosphate + NADH + H+ (R10907, EC 1.1.1.363). Catalysed by glucose-6-phosphate 1-dehydrogenase: HPPC18_05455.
2) D-Glucono-1,5-lactone 6-phosphate <=> 6-Phospho-D-gluconate. Reaction R02035 (HPPC18_05460), as in step 2 of module M00008.
3) 6-Phospho-D-gluconate <=> D-Ribulose 5-phosphate. Reaction R01528 or R10221. No gene is listed for this step.
4) D-Ribulose 5-phosphate <=> D-Xylulose 5-phosphate. Reaction R01529 (HPPC18_06845), as in step 4 of module M00007.
5) From the product of step 3: D-Ribulose 5-phosphate <=> D-Ribose 5-phosphate. Reaction R01056 (HPPC18_02755), as in step 5 of module M00007.
6) D-Ribose 5-phosphate + D-Xylulose 5-phosphate <=> Sedoheptulose 7-phosphate + D-Glyceraldehyde 3-phosphate. Reaction R01641 (HPPC18_01790), as in step 3 of module M00007.
7) Sedoheptulose 7-phosphate + D-Glyceraldehyde 3-phosphate <=> D-Erythrose 4-phosphate + D-Fructose 6-phosphate. Reaction R08575 (HPPC18_07120), as in step 2 of module M00007.
8) D-Erythrose 4-phosphate + D-Xylulose 5-phosphate <=> D-Fructose 6-phosphate + D-Glyceraldehyde 3-phosphate. Reaction R01067 (HPPC18_01790), as in step 1 of module M00007.
9) D-Fructose 6-phosphate <=> alpha-D-Glucose 6-phosphate. alpha-D-Glucose 6-phosphate <=> D-Fructose 6-phosphate (R13199, EC 5.3.1.9). Catalysed by glucose-6-phosphate isomerase: pgi (HPPC18_05800).
10) alpha-D-Glucose 6-phosphate <=> beta-D-Glucose 6-phosphate (R02739, EC 5.3.1.9). Catalysed by glucose-6-phosphate isomerase: pgi.

Tetrahydrofolate biosynthesis, GTP => THF (module M00126, partly present):
1) GTP <=> Formamidopyrimidine nucleoside triphosphate. Reaction R00428 (folE, HPPC18_04725), as in step 1 of module M00988.
2) Formamidopyrimidine nucleoside triphosphate <=> 2,5-Diaminopyrimidine nucleoside triphosphate. Reaction R05046 (folE, HPPC18_04725), as in step 2 of module M00988.
3) 2,5-Diaminopyrimidine nucleoside triphosphate <=> 2,5-Diamino-6-(5'-triphosphoryl-3',4'-trihydroxy-2'-oxopentyl)-amino-4-oxopyrimidine. Reaction R05048 (folE, HPPC18_04725), as in step 3 of module M00988.
4) 2,5-Diamino-6-(5'-triphosphoryl-3',4'-trihydroxy-2'-oxopentyl)-amino-4-oxopyrimidine <=> 7,8-Dihydroneopterin 3'-triphosphate. Reaction R04639 (folE, HPPC18_04725), as in step 4 of module M00988.
5) 7,8-Dihydroneopterin 3'-triphosphate <=> Dihydroneopterin phosphate. Reaction R04638. No gene is listed for this step.
6) Dihydroneopterin phosphate <=> 7,8-Dihydroneopterin. Reaction R04621. No gene is listed for this step.
7) 7,8-Dihydroneopterin <=> 6-(Hydroxymethyl)-7,8-dihydropterin. 7,8-Dihydroneopterin <=> Glycolaldehyde + 6-(Hydroxymethyl)-7,8-dihydropterin (R03504, EC 4.1.2.25). Catalysed by 7,8-dihydroneopterin aldolase/epimerase/oxygenase: HPPC18_07050.
8) 6-(Hydroxymethyl)-7,8-dihydropterin <=> 6-Hydroxymethyl-7,8-dihydropterin diphosphate. ATP + 6-(Hydroxymethyl)-7,8-dihydropterin <=> AMP + 6-Hydroxymethyl-7,8-dihydropterin diphosphate (R03503, EC 2.7.6.3). Catalysed by 2-amino-4-hydroxy-6-hydroxymethyldihydropteridine diphosphokinase: HPPC18_02045.
9) From the product of step 7: 6-(Hydroxymethyl)-7,8-dihydropterin <=> Dihydropteroate. 6-(Hydroxymethyl)-7,8-dihydropterin + 4-Aminobenzoate <=> Dihydropteroate + H2O (R03066, EC 2.5.1.15). Catalysed by dihydropteroate synthase: HPPC18_06130.
10) From the product of step 8: 6-Hydroxymethyl-7,8-dihydropterin diphosphate <=> Dihydropteroate. 6-Hydroxymethyl-7,8-dihydropterin diphosphate + 4-Aminobenzoate <=> Diphosphate + Dihydropteroate (R03067, EC 2.5.1.15). Catalysed by dihydropteroate synthase: HPPC18_06130.
11) Dihydropteroate <=> Dihydrofolate. ATP + Dihydropteroate + L-Glutamate <=> ADP + Orthophosphate + Dihydrofolate (R02237, EC 6.3.2.12, 6.3.2.17). Catalysed by dihydrofolate synthase / folylpolyglutamate synthase: HPPC18_07755.
12) Dihydrofolate <=> Tetrahydrofolate. Reaction R00936 or R00939. No gene is listed for this step.

KDO2-lipid A biosynthesis, Raetz pathway, LpxL-LpxM type (module M00060, partly present):
1) UDP-N-acetyl-alpha-D-glucosamine <=> UDP-3-O-(3-hydroxytetradecanoyl)-N-acetylglucosamine. (3R)-3-Hydroxytetradecanoyl-[acyl-carrier protein] + UDP-N-acetyl-alpha-D-glucosamine <=> Acyl-carrier protein + UDP-3-O-(3-hydroxytetradecanoyl)-N-acetylglucosamine (R04567, EC 2.3.1.129). Catalysed by UDP-N-acetylglucosamine acyltransferase: HPPC18_07650.
2) UDP-3-O-(3-hydroxytetradecanoyl)-N-acetylglucosamine <=> UDP-3-O-(3-hydroxytetradecanoyl)-D-glucosamine. UDP-3-O-(3-hydroxytetradecanoyl)-N-acetylglucosamine + H2O <=> UDP-3-O-(3-hydroxytetradecanoyl)-D-glucosamine + Acetate (R04587, EC 3.5.1.108). Catalysed by UDP-3-O-[3-hydroxymyristoyl] N-acetylglucosamine deacetylase: lpxC (HPPC18_01970).
3) UDP-3-O-(3-hydroxytetradecanoyl)-D-glucosamine <=> UDP-2,3-bis(3-hydroxytetradecanoyl)glucosamine. UDP-3-O-(3-hydroxytetradecanoyl)-D-glucosamine + (3R)-3-Hydroxytetradecanoyl-[acyl-carrier protein] <=> UDP-2,3-bis(3-hydroxytetradecanoyl)glucosamine + Acyl-carrier protein (R04550, EC 2.3.1.191). Catalysed by UDP-3-O-[3-hydroxymyristoyl] glucosamine N-acyltransferase: lpxD (HPPC18_00975).
4) UDP-2,3-bis(3-hydroxytetradecanoyl)glucosamine <=> Lipid X. UDP-2,3-bis(3-hydroxytetradecanoyl)glucosamine + H2O <=> UMP + Lipid X (R04549, EC 3.6.1.54). Catalysed by UDP-2,3-diacylglucosamine hydrolase: HPPC18_05235.
5) UDP-2,3-bis(3-hydroxytetradecanoyl)glucosamine + Lipid X <=> Lipid A disaccharide. UDP-2,3-bis(3-hydroxytetradecanoyl)glucosamine + Lipid X <=> UDP + Lipid A disaccharide (R04606, EC 2.4.1.182). Catalysed by lipid-A-disaccharide synthase: HPPC18_04265.
6) Lipid A disaccharide <=> 2,3,2'3'-Tetrakis(3-hydroxytetradecanoyl)-D-glucosaminyl-1,6-beta-D-glucosamine 1,4'-bisphosphate. ATP + Lipid A disaccharide <=> ADP + 2,3,2'3'-Tetrakis(3-hydroxytetradecanoyl)-D-glucosaminyl-1,6-beta-D-glucosamine 1,4'-bisphosphate (R04657, EC 2.7.1.130). Catalysed by tetraacyldisaccharide 4'-kinase: lpxK (HPPC18_01660).
7) 2,3,2'3'-Tetrakis(3-hydroxytetradecanoyl)-D-glucosaminyl-1,6-beta-D-glucosamine 1,4'-bisphosphate <=> 3-Deoxy-D-manno-octulosonyl-lipid IV(A). 2,3,2'3'-Tetrakis(3-hydroxytetradecanoyl)-D-glucosaminyl-1,6-beta-D-glucosamine 1,4'-bisphosphate + CMP-3-deoxy-D-manno-octulosonate <=> 3-Deoxy-D-manno-octulosonyl-lipid IV(A) + CMP (R04658, EC 2.4.99.12). Catalysed by 3-deoxy-D-manno-octulosonic-acid transferase: HPPC18_04715.
8) 3-Deoxy-D-manno-octulosonyl-lipid IV(A) <=> KDO2-lipid IVA. 3-Deoxy-D-manno-octulosonyl-lipid IV(A) + CMP-3-deoxy-D-manno-octulosonate <=> KDO2-lipid IVA + CMP (R05074, EC 2.4.99.13). Catalysed by 3-deoxy-D-manno-octulosonic-acid transferase: HPPC18_04715.
9) KDO2-lipid IVA <=> Lauroyl-KDO2-lipid IV(A). Dodecanoyl-[acyl-carrier protein] + KDO2-lipid IVA <=> Lauroyl-KDO2-lipid IV(A) + Acyl-carrier protein (R05146, EC 2.3.1.241). Catalysed by Kdo2-lipid IVA lauroyltransferase/acyltransferase: HPPC18_01400.
10) Lauroyl-KDO2-lipid IV(A) <=> KDO2-lipid A. Reaction R05075. No gene is listed for this step.

Lysine biosynthesis, succinyl-DAP pathway, aspartate => lysine (module M00016, partly present):
1) L-Aspartate <=> 4-Phospho-L-aspartate. Reaction R00480 (HPPC18_06115), as in step 1 of module M00018.
2) 4-Phospho-L-aspartate <=> L-Aspartate 4-semialdehyde. Reaction R02291 (HPPC18_05925), as in step 2 of module M00018.
3) L-Aspartate 4-semialdehyde <=> (2S,4S)-4-Hydroxy-2,3,4,5-tetrahydrodipicolinate. L-Aspartate 4-semialdehyde + Pyruvate <=> (2S,4S)-4-Hydroxy-2,3,4,5-tetrahydrodipicolinate + H2O (R10147, EC 4.3.3.7). Catalysed by 4-hydroxy-tetrahydrodipicolinate synthase: HPPC18_02150.
4) (2S,4S)-4-Hydroxy-2,3,4,5-tetrahydrodipicolinate <=> 2,3,4,5-Tetrahydrodipicolinate. 2,3,4,5-Tetrahydrodipicolinate + NAD+ + H2O <=> (2S,4S)-4-Hydroxy-2,3,4,5-tetrahydrodipicolinate + NADH + H+ (R04198, EC 1.17.1.8). Catalysed by 4-hydroxy-tetrahydrodipicolinate reductase: HPPC18_02430. Alternatively: 2,3,4,5-Tetrahydrodipicolinate + NADP+ + H2O <=> (2S,4S)-4-Hydroxy-2,3,4,5-tetrahydrodipicolinate + NADPH + H+ (R04199, EC 1.17.1.8). Catalysed by 4-hydroxy-tetrahydrodipicolinate reductase: HPPC18_02430.
5) 2,3,4,5-Tetrahydrodipicolinate <=> N-Succinyl-2-L-amino-6-oxoheptanedioate. Succinyl-CoA + 2,3,4,5-Tetrahydrodipicolinate + H2O <=> CoA + N-Succinyl-2-L-amino-6-oxoheptanedioate (R04365, EC 2.3.1.117). Catalysed by 2,3,4,5-tetrahydropyridine-2,6-dicarboxylate N-succinyltransferase: HPPC18_03015.
6) N-Succinyl-2-L-amino-6-oxoheptanedioate <=> N-Succinyl-LL-2,6-diaminoheptanedioate. Reaction R04475. No gene is listed for this step.
7) N-Succinyl-LL-2,6-diaminoheptanedioate <=> LL-2,6-Diaminoheptanedioate. N-Succinyl-LL-2,6-diaminoheptanedioate + H2O <=> Succinate + LL-2,6-Diaminoheptanedioate (R02734, EC 3.5.1.18). Catalysed by succinyl-diaminopimelate desuccinylase: HPPC18_01055.
8) LL-2,6-Diaminoheptanedioate <=> meso-2,6-Diaminoheptanedioate (R02735, EC 5.1.1.7). Catalysed by diaminopimelate epimerase: dapF (HPPC18_02715).
9) meso-2,6-Diaminoheptanedioate <=> L-Lysine. meso-2,6-Diaminoheptanedioate <=> L-Lysine + CO2 (R00451, EC 4.1.1.20). Catalysed by diaminopimelate decarboxylase: HPPC18_01450.

Reductive citrate cycle (Arnon-Buchanan cycle) (module M00173, partly present):
1) Acetyl-CoA <=> Pyruvate. 2 Reduced ferredoxin + Acetyl-CoA + CO2 + 2 H+ <=> 2 Oxidized ferredoxin + Pyruvate + CoA (R01196, EC 1.2.7.1, 1.2.7.11). Catalysed by pyruvate ferredoxin oxidoreductase alpha subunit: porA (HPPC18_05505); pyruvate ferredoxin oxidoreductase beta subunit: HPPC18_05510; pyruvate ferredoxin oxidoreductase delta subunit: porD (HPPC18_05500); pyruvate ferredoxin oxidoreductase gamma subunit: HPPC18_05495; 2-oxoglutarate/2-oxoacid ferredoxin oxidoreductase subunit alpha: oorA; 2-oxoglutarate/2-oxoacid ferredoxin oxidoreductase subunit beta: oorB. Alternatively: Pyruvate + CoA + Oxidized flavodoxin <=> Acetyl-CoA + CO2 + Reduced flavodoxin (R10866, EC 1.2.8.1). Catalysed by pyruvate synthase (flavodoxin) subunit D: porD.
2) Pyruvate <=> Phosphoenolpyruvate. ATP + Pyruvate + H2O <=> AMP + Phosphoenolpyruvate + Orthophosphate (R00199, EC 2.7.9.2). Catalysed by pyruvate, water dikinase: HPPC18_00620.
3) Phosphoenolpyruvate <=> Oxaloacetate. Reaction R00345. No gene is listed for this step.
4) Oxaloacetate <=> (S)-Malate. Reaction R00342. No gene is listed for this step.
5) (S)-Malate <=> Fumarate. Reaction R01082 (fumC), as in step 9 of module M00009.
6) Fumarate <=> Succinate. Reaction R02164 (HPPC18_00955, frdB, HPPC18_00960), as in step 8 of module M00009.
7) Succinate <=> Succinyl-CoA. Reaction R00405. No gene is listed for this step.
8) Succinyl-CoA <=> 2-Oxoglutarate. Reaction R01197 (oorA, oorB, oorD, oorC), as in the alternative to steps 4-5 of module M00009.
9) 2-Oxoglutarate <=> Isocitrate. Reaction R00267 (HPPC18_00120), as in step 3 of module M00010.
10) Isocitrate <=> cis-Aconitate. Reaction R01900 (HPPC18_03855), as in step 2 of module M00010.
11) cis-Aconitate <=> Citrate. Reaction R01325 (HPPC18_03855), as in step 2 of module M00010.
12) Citrate <=> (3S)-Citryl-CoA. Reaction R01322. No gene is listed for this step.
13) (3S)-Citryl-CoA <=> Oxaloacetate + Acetyl-CoA. Reaction R00354. No gene is listed for this step.

Pimeloyl-ACP biosynthesis, BioC-BioH pathway, malonyl-ACP => pimeloyl-ACP (module M00572, partly present):
1) Malonyl-[acyl-carrier protein] <=> Malonyl-[acp] methyl ester. S-Adenosyl-L-methionine + Malonyl-[acyl-carrier protein] <=> S-Adenosyl-L-homocysteine + Malonyl-[acp] methyl ester (R09543, EC 2.1.1.197). Catalysed by malonyl-CoA O-methyltransferase: HPPC18_06260.
2) Malonyl-[acp] methyl ester <=> 3-Ketoglutaryl-[acp] methyl ester. Malonyl-[acp] methyl ester + Malonyl-[acyl-carrier protein] <=> 3-Ketoglutaryl-[acp] methyl ester + CO2 + Acyl-carrier protein (R10115, EC 2.3.1.179). Catalysed by 3-oxoacyl-[acyl-carrier-protein] synthase II: HPPC18_02675.
3) 3-Ketoglutaryl-[acp] methyl ester <=> 3-Hydroxyglutaryl-[acp] methyl ester. 3-Ketoglutaryl-[acp] methyl ester + NADPH + H+ <=> 3-Hydroxyglutaryl-[acp] methyl ester + NADP+ (R10116, EC 1.1.1.100). Catalysed by 3-oxoacyl-[acyl-carrier protein] reductase: fabG.
4) 3-Hydroxyglutaryl-[acp] methyl ester <=> Enoylglutaryl-[acp] methyl ester. 3-Hydroxyglutaryl-[acp] methyl ester <=> Enoylglutaryl-[acp] methyl ester + H2O (R10117, EC 4.2.1.59). Catalysed by 3-hydroxyacyl-[acyl-carrier-protein] dehydratase: fabZ.
5) Enoylglutaryl-[acp] methyl ester <=> Glutaryl-[acp] methyl ester. Enoylglutaryl-[acp] methyl ester + NADPH + H+ <=> Glutaryl-[acp] methyl ester + NADP+ (R10118, EC 1.3.1.10). Catalysed by enoyl-[acyl-carrier protein] reductase I: HPPC18_00970.
6) Glutaryl-[acp] methyl ester <=> 3-Ketopimeloyl-[acp] methyl ester. Glutaryl-[acp] methyl ester + Malonyl-[acyl-carrier protein] <=> 3-Ketopimeloyl-[acp] methyl ester + CO2 + Acyl-carrier protein (R10119, EC 2.3.1.179). Catalysed by 3-oxoacyl-[acyl-carrier-protein] synthase II: HPPC18_02675.
7) 3-Ketopimeloyl-[acp] methyl ester <=> 3-Hydroxypimeloyl-[acp] methyl ester. 3-Ketopimeloyl-[acp] methyl ester + NADPH + H+ <=> 3-Hydroxypimeloyl-[acp] methyl ester + NADP+ (R10120, EC 1.1.1.100). Catalysed by 3-oxoacyl-[acyl-carrier protein] reductase: fabG.
8) 3-Hydroxypimeloyl-[acp] methyl ester <=> Enoylpimeloyl-[acp] methyl ester. 3-Hydroxypimeloyl-[acp] methyl ester <=> Enoylpimeloyl-[acp] methyl ester + H2O (R10121, EC 4.2.1.59). Catalysed by 3-hydroxyacyl-[acyl-carrier-protein] dehydratase: fabZ.
9) Enoylpimeloyl-[acp] methyl ester <=> Pimeloyl-[acyl-carrier protein] methyl ester. Enoylpimeloyl-[acp] methyl ester + NADPH + H+ <=> Pimeloyl-[acyl-carrier protein] methyl ester + NADP+ (R10122, EC 1.3.1.10). Catalysed by enoyl-[acyl-carrier protein] reductase I: HPPC18_00970.
10) Pimeloyl-[acyl-carrier protein] methyl ester <=> Pimeloyl-[acyl-carrier protein]. Reaction R09725. No gene is listed for this step.

Riboflavin biosynthesis, plants and bacteria, GTP => riboflavin/FMN/FAD (module M00125, partly present):
1) GTP <=> 2,5-Diamino-6-(5-phospho-D-ribosylamino)pyrimidin-4(3H)-one. GTP + 4 H2O <=> Formate + 2,5-Diamino-6-(5-phospho-D-ribosylamino)pyrimidin-4(3H)-one + 2 Orthophosphate (R00425, EC 3.5.4.25). Catalysed by GTP cyclohydrolase II: ribA (HPPC18_03960); 3,4-dihydroxy 2-butanone 4-phosphate synthase / GTP cyclohydrolase II: HPPC18_03970.
2) 2,5-Diamino-6-(5-phospho-D-ribosylamino)pyrimidin-4(3H)-one <=> 5-Amino-6-(5'-phosphoribosylamino)uracil. 2,5-Diamino-6-(5-phospho-D-ribosylamino)pyrimidin-4(3H)-one + H2O <=> 5-Amino-6-(5'-phosphoribosylamino)uracil + Ammonia (R03459, EC 3.5.4.26). Catalysed by diaminohydroxyphosphoribosylaminopyrimidine deaminase / 5-amino-6-(5-phosphoribosylamino)uracil reductase: HPPC18_07075.
3) 5-Amino-6-(5'-phosphoribosylamino)uracil <=> 5-Amino-6-(5'-phospho-D-ribitylamino)uracil. 5-Amino-6-(5'-phospho-D-ribitylamino)uracil + NADP+ <=> 5-Amino-6-(5'-phosphoribosylamino)uracil + NADPH + H+ (R03458, EC 1.1.1.193). Catalysed by diaminohydroxyphosphoribosylaminopyrimidine deaminase / 5-amino-6-(5-phosphoribosylamino)uracil reductase: HPPC18_07075.
4) 5-Amino-6-(5'-phospho-D-ribitylamino)uracil <=> 5-Amino-6-(1-D-ribitylamino)uracil. Reaction R07280. No gene is listed for this step.
5) New starting compound: D-Ribulose 5-phosphate <=> L-3,4-Dihydroxybutan-2-one 4-phosphate. D-Ribulose 5-phosphate <=> L-3,4-Dihydroxybutan-2-one 4-phosphate + Formate (R07281, EC 4.1.99.12). Catalysed by 3,4-dihydroxy 2-butanone 4-phosphate synthase / GTP cyclohydrolase II: HPPC18_03970.
6) 5-Amino-6-(1-D-ribitylamino)uracil + L-3,4-Dihydroxybutan-2-one 4-phosphate <=> 6,7-Dimethyl-8-(D-ribityl)lumazine. 5-Amino-6-(1-D-ribitylamino)uracil + L-3,4-Dihydroxybutan-2-one 4-phosphate <=> 6,7-Dimethyl-8-(D-ribityl)lumazine + 2 H2O + Orthophosphate (R04457, EC 2.5.1.78). Catalysed by 6,7-dimethyl-8-ribityllumazine synthase: ribH (HPPC18_00010).
7) 6,7-Dimethyl-8-(D-ribityl)lumazine <=> Riboflavin. 2 6,7-Dimethyl-8-(D-ribityl)lumazine <=> Riboflavin + 5-Amino-6-(1-D-ribitylamino)uracil (R00066, EC 2.5.1.9). Catalysed by riboflavin synthase: HPPC18_07895.
8) Riboflavin <=> FMN. ATP + Riboflavin <=> ADP + FMN (R00549, EC 2.7.1.26). Catalysed by riboflavin kinase / FMN adenylyltransferase: HPPC18_01795.
9) FMN <=> FAD. ATP + FMN <=> Diphosphate + FAD (R00161, EC 2.7.7.2). Catalysed by riboflavin kinase / FMN adenylyltransferase: HPPC18_01795.

Glycolysis (Embden-Meyerhof pathway), glucose => pyruvate (module M00001, partly present):
1) alpha-D-Glucose <=> alpha-D-Glucose 6-phosphate. Reaction R01786 (glk), as in step 1 of module M00549.
2) alpha-D-Glucose 6-phosphate <=> D-Fructose 6-phosphate. Reaction R13199 (pgi), as in step 9 of module M00004.
3) D-Fructose 6-phosphate <=> D-Fructose 1,6-bisphosphate. Reaction R00756 or R05805. No gene is listed for this step.
4) D-Fructose 1,6-bisphosphate <=> Glycerone phosphate + D-Glyceraldehyde 3-phosphate. Reaction R01068 (HPPC18_00880), as in step 5 of module M00165.
5) Glycerone phosphate <=> D-Glyceraldehyde 3-phosphate. Reaction R01015 (tpiA), as in step 4 of module M00165.
6) D-Glyceraldehyde 3-phosphate <=> 3-Phospho-D-glyceroyl phosphate. Reaction R01061 (HPPC18_04525, HPPC18_06730), as in step 3 of module M00165.
7) 3-Phospho-D-glyceroyl phosphate <=> 3-Phospho-D-glycerate. Reaction R01512 (pgk), as in step 2 of module M00165.
8) 3-Phospho-D-glycerate <=> 2-Phospho-D-glycerate. 2-Phospho-D-glycerate <=> 3-Phospho-D-glycerate (R01518, EC 5.4.2.12). Catalysed by 2,3-bisphosphoglycerate-independent phosphoglycerate mutase: HPPC18_04790.
9) 2-Phospho-D-glycerate <=> Phosphoenolpyruvate. 2-Phospho-D-glycerate <=> Phosphoenolpyruvate + H2O (R00658, EC 4.2.1.11). Catalysed by enolase 1/2/3: eno (HPPC18_00780).
10) Phosphoenolpyruvate <=> Pyruvate. Reaction R00200. No gene is listed for this step.

C5 isoprenoid biosynthesis, non-mevalonate pathway (module M00096, partly present):
1) D-Glyceraldehyde 3-phosphate + Pyruvate <=> 1-Deoxy-D-xylulose 5-phosphate. Pyruvate + D-Glyceraldehyde 3-phosphate <=> 1-Deoxy-D-xylulose 5-phosphate + CO2 (R05636, EC 2.2.1.7). Catalysed by 1-deoxy-D-xylulose-5-phosphate synthase: HPPC18_01745.
2) 1-Deoxy-D-xylulose 5-phosphate <=> 2-C-Methyl-D-erythritol 4-phosphate. 2-C-Methyl-D-erythritol 4-phosphate + NADP+ <=> 1-Deoxy-D-xylulose 5-phosphate + NADPH + H+ (R05688, EC 1.1.1.267). Catalysed by 1-deoxy-D-xylulose-5-phosphate reductoisomerase: HPPC18_01075.
